A KEGG organism pathway
Organism: Pectobacterium parmentieri WPP163 (Prokaryotes > Bacteria > Enterobacteria > Pectobacterium)
Genes are placed on KEGG's reference pathway by orthology. The organism may not use every step.

[Reactions]
- 1-Hydroxymethylnaphthalene => 1-Naphthaldehyde. 1-Hydroxymethylnaphthalene + NAD+ <=> 1-Naphthaldehyde + NADH + H+ (R06917, EC 1.1.1.1). Catalysed by S-(hydroxymethyl)glutathione dehydrogenase / alcohol dehydrogenase: Pecwa_1938; acetaldehyde dehydrogenase / alcohol dehydrogenase: Pecwa_2284; alcohol dehydrogenase, propanol-preferring: Pecwa_1288.
- (2-Naphthyl)methanol => 2-Naphthaldehyde. (2-Naphthyl)methanol + NAD+ <=> 2-Naphthaldehyde + NADH + H+ (R06927, EC 1.1.1.1). Catalysed by S-(hydroxymethyl)glutathione dehydrogenase / alcohol dehydrogenase: Pecwa_1938; acetaldehyde dehydrogenase / alcohol dehydrogenase: Pecwa_2284; alcohol dehydrogenase, propanol-preferring: Pecwa_1288.

The pathway described above: Naphthalene degradation - Pectobacterium parmentieri WPP163
KEGG pathway pwa00626
Class: Metabolism > Xenobiotics biodegradation and metabolism
